Transport, Inner Membrane in an organism or community that the file does not name (part 1 of 2)
Subsystem of SRR9205686.asm1 (Gibbons-Lab/2021_microbiome_course_data), a genome-scale metabolic model of an organism or community that the file does not name. It holds 201 reactions and 77 genes.
The model file names no subsystems; reactions are grouped by the subsystem or pathway that their identifiers have in BiGG, VMH, KEGG or MetaCyc, so a group may be only a fragment of its pathway.

1. 1,2 diacylglycerol transport via flipping (periplasm to cytoplasm, n-C12:0)
   1,2-Diacyl-sn-glycerol (didodecanoyl, n-C12:0) [periplasm] → 1,2-Diacyl-sn-glycerol (didodecanoyl, n-C12:0) [cytosol]

2. 1,2 diacylglycerol transport via flipping (periplasm to cytoplasm, n-C14:0)
   1,2-Diacyl-sn-glycerol (ditetradecanoyl, n-C14:0) [periplasm] → 1,2-Diacyl-sn-glycerol (ditetradecanoyl, n-C14:0) [cytosol]

3. 1,2 diacylglycerol transport via flipping (periplasm to cytoplasm, n-C14:1)
   1,2-Diacyl-sn-glycerol (ditetradec-7-enoyl, n-C14:1) [periplasm] → 1,2-Diacyl-sn-glycerol (ditetradec-7-enoyl, n-C14:1) [cytosol]

4. 1,2 diacylglycerol transport via flipping (periplasm to cytoplasm, n-C16:0)
   1,2-Diacyl-sn-glycerol (dihexadecanoyl, n-C16:0) [periplasm] → 1,2-Diacyl-sn-glycerol (dihexadecanoyl, n-C16:0) [cytosol]

5. 1,2 diacylglycerol transport via flipping (periplasm to cytoplasm, n-C16:1)
   1,2-Diacyl-sn-glycerol (dihexadec-9-enoyl, n-C16:1) [periplasm] → 1,2-Diacyl-sn-glycerol (dihexadec-9-enoyl, n-C16:1) [cytosol]

6. 1,2 diacylglycerol transport via flipping (periplasm to cytoplasm, n-C18:0)
   1,2-Diacyl-sn-glycerol (dioctadecanoyl, n-C18:0) [periplasm] → 1,2-Diacyl-sn-glycerol (dioctadecanoyl, n-C18:0) [cytosol]

7. 1,2 diacylglycerol transport via flipping (periplasm to cytoplasm, n-C18:1)
   1,2-Diacyl-sn-glycerol (dioctadec-11-enoyl, n-C18:1) [periplasm] → 1,2-Diacyl-sn-glycerol (dioctadec-11-enoyl, n-C18:1) [cytosol]

8. 2 5 diketo D gluconate transport via proton symport  reversible  periplasm
   2,5-diketo-D-gluconate [periplasm] + H+ [periplasm] → 2,5-diketo-D-gluconate [cytosol] + H+ [cytosol]

9. 2-Acyl-sn-glycero-3-phosphatidate (n-C14:1) transporter via facilitated diffusion (periplasm)
   2-tetradec-7-enoyl-sn-glycerol 3-phosphate [periplasm] → 2-tetradec-7-enoyl-sn-glycerol 3-phosphate [cytosol]

10. 2-Acyl-sn-glycero-3-phosphoethanolamine (n-C12:0) transporter via facilitated diffusion (periplasm)
   2-Acyl-sn-glycero-3-phosphoethanolamine (n-C12:0) [periplasm] → 2-Acyl-sn-glycero-3-phosphoethanolamine (n-C12:0) [cytosol]

11. 2-Acyl-sn-glycero-3-phosphoethanolamine (n-C14:0) transporter via facilitated diffusion (periplasm)
   2-Acyl-sn-glycero-3-phosphoethanolamine (n-C14:0) [periplasm] → 2-Acyl-sn-glycero-3-phosphoethanolamine (n-C14:0) [cytosol]

12. 2-Acyl-sn-glycero-3-phosphoethanolamine (n-C14:1) transporter via facilitated diffusion (periplasm)
   2-Acyl-sn-glycero-3-phosphoethanolamine (n-C14:1) [periplasm] → 2-Acyl-sn-glycero-3-phosphoethanolamine (n-C14:1) [cytosol]

13. 2-Acyl-sn-glycero-3-phosphoethanolamine (n-C16:0) transporter via facilitated diffusion (periplasm)
   2-Acyl-sn-glycero-3-phosphoethanolamine (n-C16:0) [periplasm] → 2-Acyl-sn-glycero-3-phosphoethanolamine (n-C16:0) [cytosol]

14. 2-Acyl-sn-glycero-3-phosphoethanolamine (n-C16:1) transporter via facilitated diffusion (periplasm)
   2-Acyl-sn-glycero-3-phosphoethanolamine (n-C16:1) [periplasm] → 2-Acyl-sn-glycero-3-phosphoethanolamine (n-C16:1) [cytosol]

15. 2-Acyl-sn-glycero-3-phosphoethanolamine (n-C18:1) transporter via facilitated diffusion (periplasm)
   2-Acyl-sn-glycero-3-phosphoethanolamine (n-C18:1) [periplasm] → 2-Acyl-sn-glycero-3-phosphoethanolamine (n-C18:1) [cytosol]

16. 2-Acyl-sn-glycero-3-phosphoglycerol (n-C12:0) transporter via facilitated diffusion (periplasm)
   2-Acyl-sn-glycero-3-phosphoglycerol (n-C12:0) [periplasm] → 2-Acyl-sn-glycero-3-phosphoglycerol (n-C12:0) [cytosol]

17. 2-Acyl-sn-glycero-3-phosphoglycerol (n-C14:0) transporter via facilitated diffusion (periplasm)
   2-Acyl-sn-glycero-3-phosphoglycerol (n-C14:0) [periplasm] → 2-Acyl-sn-glycero-3-phosphoglycerol (n-C14:0) [cytosol]

18. 2-Acyl-sn-glycero-3-phosphoglycerol (n-C14:1) transporter via facilitated diffusion (periplasm)
   2-Acyl-sn-glycero-3-phosphoglycerol (n-C14:1) [periplasm] → 2-Acyl-sn-glycero-3-phosphoglycerol (n-C14:1) [cytosol]

19. 2-Acyl-sn-glycero-3-phosphoglycerol (n-C16:1) transporter via facilitated diffusion (periplasm)
   2-Acyl-sn-glycero-3-phosphoglycerol (n-C16:1) [periplasm] → 2-Acyl-sn-glycero-3-phosphoglycerol (n-C16:1) [cytosol]

20. 2-Acyl-sn-glycero-3-phosphoglycerol (n-C18:0) transporter via facilitated diffusion (periplasm)
   2-Acyl-sn-glycero-3-phosphoglycerol (n-C18:0) [periplasm] → 2-Acyl-sn-glycero-3-phosphoglycerol (n-C18:0) [cytosol]

21. 2-Acyl-sn-glycero-3-phosphoglycerol (n-C18:1) transporter via facilitated diffusion (periplasm)
   2-Acyl-sn-glycero-3-phosphoglycerol (n-C18:1) [periplasm] → 2-Acyl-sn-glycero-3-phosphoglycerol (n-C18:1) [cytosol]

22. 2 ketogluconate transporter
   2-Dehydro-D-gluconate [periplasm] + H+ [periplasm] → 2-Dehydro-D-gluconate [cytosol] + H+ [cytosol]

23. 4 Oxopentanoate transport via Na symport
   4 Oxopentanoate [periplasm] + Sodium [periplasm] → 4 Oxopentanoate [cytosol] + Sodium [cytosol]

24. N-Acetyl-D-glucosamine transport via PEP:Pyr PTS  (periplasm)
   N-Acetyl-D-glucosamine [periplasm] + Phosphoenolpyruvate [cytosol] → N-Acetyl-D-glucosamine 6-phosphate [cytosol] + Pyruvate [cytosol]
   Genes: k141_63_160

25. Adenosine transport in via proton symport (periplasm)
   Adenosine [periplasm] + H+ [periplasm] → Adenosine [cytosol] + H+ [cytosol]
   Genes: k141_21_166

26. AEP transport via ABC system periplasm
   2-Aminoethylphosphonate [periplasm] + ATP [cytosol] + H2O [cytosol] → 2-Aminoethylphosphonate [cytosol] + ADP [cytosol] + H+ [cytosol] + Phosphate [cytosol]
   Genes: k141_44_37

27. L-alanine transport via ABC system (periplasm)
   L-Alanine [periplasm] + ATP [cytosol] + H2O [cytosol] → ADP [cytosol] + L-Alanine [cytosol] + H+ [cytosol] + Phosphate [cytosol]
   Genes: k141_66_10 or k141_81_35 or (k141_63_239 and k141_66_10)

28. L-alanine transport in via proton symport (periplasm)
   L-Alanine [periplasm] + H+ [periplasm] → L-Alanine [cytosol] + H+ [cytosol]
   Genes: k141_21_260

29. Ampicilin transport  periplasm
   Ampicillin [periplasm] → Ampicillin [cytosol]

30. L-arabinose transport via proton symport (periplasm)
   L-Arabinose [periplasm] + H+ [periplasm] → L-Arabinose [cytosol] + H+ [cytosol]
   Genes: k141_33_9

31. Arginine/agmatine antiport (periplasm)
   Agmatine [cytosol] + L-Arginine [periplasm] ⇌ Agmatine [periplasm] + L-Arginine [cytosol]

32. L-arginine transport via ABC system (periplasm), EC 3.6.3.21
   L-Arginine [periplasm] + ATP [cytosol] + H2O [cytosol] → ADP [cytosol] + L-Arginine [cytosol] + H+ [cytosol] + Phosphate [cytosol]
   Genes: k141_59_98

33. L-aspartate transport via ABC system (periplasm), EC 3.6.3.21
   L-Aspartate [periplasm] + ATP [cytosol] + H2O [cytosol] → ADP [cytosol] + L-Aspartate [cytosol] + H+ [cytosol] + Phosphate [cytosol]
   Genes: k141_59_98 or k141_66_8

34. L-aspartate uptake via facillitated diffusion
   L-Aspartate [periplasm] ⇌ L-Aspartate [cytosol]
   Genes: k141_8_19

35. Succinate:aspartate antiporter (periplasm)
   L-Aspartate [periplasm] + Succinate [cytosol] ⇌ L-Aspartate [cytosol] + Succinate [periplasm]
   Genes: k141_31_4

36. Succinate transport via diffusion in (periplasm)
   Succinate [periplasm] ⇌ Succinate [cytosol]
   Genes: k141_8_19

37. Succinate:fumarate antiporter (periplasm)
   Fumarate [periplasm] + Succinate [cytosol] ⇌ Fumarate [cytosol] + Succinate [periplasm]
   Genes: k141_31_4

38. Fumarate transport via diffusion in (periplasm)
   Fumarate [periplasm] ⇌ Fumarate [cytosol]
   Genes: k141_8_19

39. Succintate transport via proton symport (3 H) (periplasm)
   3 H+ [periplasm] + Succinate [periplasm] → 3 H+ [cytosol] + Succinate [cytosol]
   Genes: k141_31_4

40. Succinate:malate antiporter (periplasm)
   L-Malate [periplasm] + Succinate [cytosol] ⇌ L-Malate [cytosol] + Succinate [periplasm]
   Genes: k141_31_4

41. Succinate:D-tartrate antiporter (periplasm)
   Succinate [cytosol] + D-tartrate [periplasm] ⇌ Succinate [periplasm] + D-tartrate [cytosol]
   Genes: k141_31_4

42. D Tartrate facilitated transport periplasm
   D-tartrate [periplasm] ⇌ D-tartrate [cytosol]
   Genes: k141_44_72

43. L-asparate transport via proton symport (3 H) (periplasm)
   L-Aspartate [periplasm] + 3 H+ [periplasm] → L-Aspartate [cytosol] + 3 H+ [cytosol]
   Genes: k141_31_4

44. Calcium transport via ABC system (periplasm), EC 3.6.3.8
   ATP [cytosol] + Calcium [periplasm] + H2O [cytosol] → ADP [cytosol] + Calcium [cytosol] + H+ [cytosol] + Phosphate [cytosol]
   Genes: k141_70_81

45. Choline transport via ABC system (periplasm)
   ATP [cytosol] + Choline [periplasm] + H2O [cytosol] → ADP [cytosol] + Choline [cytosol] + H+ [cytosol] + Phosphate [cytosol]
   Genes: k141_82_55 or (k141_82_55 and k141_82_56)

46. Chloramphenicol transport via diffusion  periplasm to cytosol
   Chloramphenicol [periplasm] → Chloramphenicol [cytosol]

47. CO2 transporter via diffusion (periplasm)
   CO2 [periplasm] ⇌ CO2 [cytosol]
   Genes: none (spontaneous)

48. L-carnitine transport via ABC system (periplasm)
   ATP [cytosol] + L-Carnitine [periplasm] + H2O [cytosol] → ADP [cytosol] + L-Carnitine [cytosol] + H+ [cytosol] + Phosphate [cytosol]
   Genes: k141_82_55 or (k141_82_55 and k141_82_56)

49. Crotonobetaine transport via ABC system (periplasm)
   ATP [cytosol] + Crotonobetaine [periplasm] + H2O [cytosol] → ADP [cytosol] + Crotonobetaine [cytosol] + H+ [cytosol] + Phosphate [cytosol]
   Genes: k141_82_55 and k141_82_56

50. Cronobetaine outward transport (H+ antiport)
   Crotonobetaine [periplasm] + H+ [periplasm] ⇌ Crotonobetaine [cytosol] + H+ [cytosol]

51. Copper transport via ABC system (periplasm), EC 3.6.3.4
   ATP [cytosol] + Copper [periplasm] + H2O [cytosol] → ADP [cytosol] + Copper [cytosol] + H+ [cytosol] + Phosphate [cytosol]
   Genes: k141_77_10 or k141_8_110 or k141_9_186

52. Cytidine transport in via proton symport (periplasm)
   Cytidine [periplasm] + H+ [periplasm] → Cytidine [cytosol] + H+ [cytosol]
   Genes: k141_21_166

53. Co transport via diffusion (periplasm to cytosol)
   Carbon monoxide [periplasm] ⇌ Carbon monoxide [cytosol]
   Genes: none (spontaneous)

54. Deoxyadenosine transport in via proton symport (periplasm)
   Deoxyadenosine [periplasm] + H+ [periplasm] → Deoxyadenosine [cytosol] + H+ [cytosol]
   Genes: k141_21_166

55. D-alanine transport via ABC peptide transporter
   D-Alanine [periplasm] + ATP [cytosol] + H2O [cytosol] → ADP [cytosol] + D-Alanine [cytosol] + H+ [cytosol] + Phosphate [cytosol]

56. D-arabinose transport via proton symport (periplasm)
   D Arabinose [periplasm] + H+ [periplasm] → D Arabinose [cytosol] + H+ [cytosol]
   Genes: k141_33_9

57. Deoxycytidine transport in via proton symport (periplasm)
   Deoxycytidine [periplasm] + H+ [periplasm] → Deoxycytidine [cytosol] + H+ [cytosol]
   Genes: k141_21_166

58. Deoxyguanosine transport in via proton symport (periplasm)
   Deoxyguanosine [periplasm] + H+ [periplasm] → Deoxyguanosine [cytosol] + H+ [cytosol]
   Genes: k141_21_166

59. Deoxyinosine transport in via proton symport (periplasm)
   Deoxyinosine [periplasm] + H+ [periplasm] → Deoxyinosine [cytosol] + H+ [cytosol]
   Genes: k141_21_166

60. Deoxy D ribose transport via proton symport periplasm
   Deoxyribose [periplasm] + H+ [periplasm] → Deoxyribose [cytosol] + H+ [cytosol]
   Genes: k141_84_146

61. Deoxyuridine transport in via proton symport (periplasm)
   Deoxyuridine [periplasm] + H+ [periplasm] → Deoxyuridine [cytosol] + H+ [cytosol]
   Genes: k141_21_166

62. 1-deoxy-d-xyluose transport
   1-deoxy-D-xylulose [periplasm] + H+ [periplasm] → 1-deoxy-D-xylulose [cytosol] + H+ [cytosol]

63. D-lactate transport via proton symport (periplasm)
   H+ [periplasm] + D-Lactate [periplasm] → H+ [cytosol] + D-Lactate [cytosol]
   Genes: k141_18_26

64. Fatty-acid--CoA ligase (butanoate transport via vectoral Co-A coupling)
   ATP [cytosol] + Butyrate (n-C4:0) [periplasm] + CoA [cytosol] + H+ [periplasm] → AMP [cytosol] + Butanoyl-CoA [cytosol] + H+ [cytosol] + Diphosphate [cytosol]
   Genes: k141_15_15

65. Fatty-acid--CoA ligase (isovalerate transport via vectoral Co-A coupling)
   3-Methylbutanoic acid [periplasm] + ATP [cytosol] + CoA [cytosol] + H+ [periplasm] → AMP [cytosol] + H+ [cytosol] + Isovaleryl-CoA [cytosol] + Diphosphate [cytosol]
   Genes: k141_15_15

66. Fatty-acid--CoA ligase (pentanoate / valerate transport via vectoral Co-A coupling)
   ATP [cytosol] + CoA [cytosol] + H+ [periplasm] + Pentanoate [periplasm] → AMP [cytosol] + H+ [cytosol] + Diphosphate [cytosol] + Pentanoyl-CoA [cytosol]
   Genes: k141_15_15 or k141_59_8 or k141_70_249

67. Formaldehyde transport via diffusion (periplasm)
   Formaldehyde [periplasm] ⇌ Formaldehyde [cytosol]
   Genes: none (spontaneous)

68. Iron (III) transport via ABC system (GTP) (periplasm)
   Iron (Fe3+) [periplasm] + GTP [cytosol] + H2O [cytosol] → Iron (Fe3+) [cytosol] + GDP [cytosol] + H+ [cytosol] + Phosphate [cytosol]
   Genes: k141_44_83

69. Enterochelin transport2 via ABC system periplasm
   ATP [cytosol] + Enterochelin [cytosol] + H2O [cytosol] → ADP [cytosol] + Enterochelin [periplasm] + H+ [cytosol] + Phosphate [cytosol]
   Genes: k141_84_123

70. Fructose transport via PEP:Pyr PTS (f6p generating) (periplasm)
   D-Fructose [periplasm] + Phosphoenolpyruvate [cytosol] → D-Fructose 6-phosphate [cytosol] + Pyruvate [cytosol]
   Genes: k141_63_160

71. D-fructose transport via PEP:Pyr PTS (periplasm)
   D-Fructose [periplasm] + Phosphoenolpyruvate [cytosol] → D-Fructose 1-phosphate [cytosol] + Pyruvate [cytosol]
   Genes: k141_63_160

72. L-fucose transport via proton symport (periplasm)
   L-Fucose [periplasm] + H+ [periplasm] → L-Fucose [cytosol] + H+ [cytosol]
   Genes: k141_84_146

73. Fumarate transport via proton symport (3 H) (periplasm)
   Fumarate [periplasm] + 3 H+ [periplasm] → Fumarate [cytosol] + 3 H+ [cytosol]
   Genes: k141_31_4

74. D-galactarte transport via proton symport, reversible (periplasm)
   D-Galactarate [periplasm] + H+ [periplasm] → D-Galactarate [cytosol] + H+ [cytosol]
   Genes: k141_4_12 or k141_8_73

75. Galactitol transport via PEP:Pyr PTS (periplasm)
   Galactitol [periplasm] + Phosphoenolpyruvate [cytosol] → Galactitol 1-phosphate [cytosol] + Pyruvate [cytosol]
   Genes: k141_63_160

76. D-galactose transport via ABC system (periplasm), EC 3.6.3.17
   ATP [cytosol] + D-Galactose [periplasm] + H2O [cytosol] → ADP [cytosol] + D-Galactose [cytosol] + H+ [cytosol] + Phosphate [cytosol]
   Genes: k141_63_239

77. D-galactose transport in via proton symport (periplasm)
   D-Galactose [periplasm] + H+ [periplasm] → D-Galactose [cytosol] + H+ [cytosol]
   Genes: k141_33_9

78. D-glucuronate transport via proton symport, reversible (periplasm)
   D-Glucuronate [periplasm] + H+ [periplasm] → D-Glucuronate [cytosol] + H+ [cytosol]
   Genes: k141_4_12 or k141_56_230

79. D-glucose transport via PEP:Pyr PTS (periplasm)
   D-Glucose [periplasm] + Phosphoenolpyruvate [cytosol] → D-Glucose 6-phosphate [cytosol] + Pyruvate [cytosol]
   Genes: k141_63_160

80. D-glucose transport in via proton symport (periplasm)
   D-Glucose [periplasm] + H+ [periplasm] → D-Glucose [cytosol] + H+ [cytosol]
   Genes: k141_33_9 or k141_9_54

81. L-glutamine transport via ABC system (periplasm), EC 3.6.3.21
   ATP [cytosol] + L-Glutamine [periplasm] + H2O [cytosol] → ADP [cytosol] + L-Glutamine [cytosol] + H+ [cytosol] + Phosphate [cytosol]
   Genes: k141_59_98

82. 4-aminobutyrate/glutamate antiport (periplasm)
   4-Aminobutanoate [cytosol] + L-Glutamate [periplasm] ⇌ 4-Aminobutanoate [periplasm] + L-Glutamate [cytosol]
   Genes: k141_59_70

83. L-glutamate transport via ABC system (periplasm), EC 3.6.3.21
   ATP [cytosol] + L-Glutamate [periplasm] + H2O [cytosol] → ADP [cytosol] + L-Glutamate [cytosol] + H+ [cytosol] + Phosphate [cytosol]
   Genes: k141_59_98 or k141_66_8

84. Glycolate transport via proton symport, reversible (periplasm)
   Glycolate [periplasm] + H+ [periplasm] → Glycolate [cytosol] + H+ [cytosol]
   Genes: k141_18_26

85. Glycerol transport via channel (periplasm)
   Glycerol [cytosol] ⇌ Glycerol [periplasm]
   Genes: none (spontaneous)

86. Glycine transport via facillitated diffusion
   Glycine [cytosol] ⇌ Glycine [periplasm]

87. Guanosine transport in via proton symport (periplasm)
   Guanosine [periplasm] + H+ [periplasm] → Guanosine [cytosol] + H+ [cytosol]
   Genes: k141_21_166

88. Glutathione export via ABC system (cytoplasm to periplasm)
   ATP [cytosol] + Reduced glutathione [cytosol] + H2O [cytosol] → ADP [cytosol] + Reduced glutathione [periplasm] + H+ [cytosol] + Phosphate [cytosol]
   Genes: k141_82_133 or k141_84_123 or (k141_63_37 and k141_82_133)

89. H2O transport via diffusion (periplasm)
   H2O [periplasm] ⇌ H2O [cytosol]
   Genes: none (spontaneous)

90. Hydrogen transport diffusion (periplasm)
   Hydrogen [periplasm] ⇌ Hydrogen [cytosol]
   Genes: (k141_63_39 and k141_63_40 and k141_63_41) (can also be spontaneous)

91. Mercury  Hg2  transport via diffusion  periplasm to cytoplasm
   Mercury charged 2 [periplasm] → Mercury charged 2 [cytosol]

92. L-histidine transport via ABC system (periplasm), EC 3.6.3.21
   ATP [cytosol] + H2O [cytosol] + L-Histidine [periplasm] → ADP [cytosol] + H+ [cytosol] + L-Histidine [cytosol] + Phosphate [cytosol]
   Genes: k141_59_98 or k141_81_35

93. L-isoleucine transport via ABC system (periplasm)
   ATP [cytosol] + H2O [cytosol] + L-Isoleucine [periplasm] → ADP [cytosol] + H+ [cytosol] + L-Isoleucine [cytosol] + Phosphate [cytosol]
   Genes: k141_59_98 or k141_66_10 or (k141_63_239 and k141_66_10) or (k141_66_10 and k141_81_35)

94. Indole transport via proton symport, irreversible (periplasm)
   H+ [periplasm] + Indole [periplasm] → H+ [cytosol] + Indole [cytosol]
   Genes: k141_24_149 or k141_47_45 or (k141_22_39 and k141_24_149) or (k141_47_45 and k141_63_50)

95. Inosine transport in via proton symport (periplasm)
   H+ [periplasm] + Inosine [periplasm] → H+ [cytosol] + Inosine [cytosol]
   Genes: k141_21_166

96. L-alanyl-L-glutamate transport in via proton symport (periplasm)
   L-alanine-L-glutamate [periplasm] + H+ [periplasm] → L-alanine-L-glutamate [cytosol] + H+ [cytosol]
   Genes: k141_21_260 or k141_63_214

97. L-leucine transport via ABC system (periplasm)
   ATP [cytosol] + H2O [cytosol] + L-Leucine [periplasm] → ADP [cytosol] + H+ [cytosol] + L-Leucine [cytosol] + Phosphate [cytosol]
   Genes: k141_59_98 or k141_66_10 or k141_81_35 or (k141_63_239 and k141_66_10) or (k141_66_10 and k141_81_35)

98. L-Lyxose transport via proton symport (periplasm)
   H+ [periplasm] + L-Lyxose [periplasm] → H+ [cytosol] + L-Lyxose [cytosol]
   Genes: k141_59_44

99. L-lactate reversible transport via proton symport (periplasm)
   H+ [periplasm] + L-Lactate [periplasm] → H+ [cytosol] + L-Lactate [cytosol]
   Genes: k141_18_26

100. Maltohexaose transport via ABC system (periplasm)
   ATP [cytosol] + H2O [cytosol] + Maltohexaose [periplasm] → ADP [cytosol] + H+ [cytosol] + Maltohexaose [cytosol] + Phosphate [cytosol]
   Genes: k141_58_30 or k141_80_14

101. Maltose transport via ABC system (periplasm), EC 3.6.3.19
   ATP [cytosol] + H2O [cytosol] + Maltose [periplasm] → ADP [cytosol] + H+ [cytosol] + Maltose [cytosol] + Phosphate [cytosol]
   Genes: k141_58_30 or k141_80_14

102. Maltose transport via PEP:Pyr PTS (periplasm)
   Maltose [periplasm] + Phosphoenolpyruvate [cytosol] → Maltose 6'-phosphate [cytosol] + Pyruvate [cytosol]
   Genes: k141_63_160

103. Malate transport via proton symport (3 H) (periplasm)
   3 H+ [periplasm] + L-Malate [periplasm] → 3 H+ [cytosol] + L-Malate [cytosol]
   Genes: k141_31_4

104. 2-O-alpha-mannosyl-D-glycerate transport via PEP:Pyr PTS (periplasm)
   2(alpha-D-Mannosyl)-D-glycerate [periplasm] + Phosphoenolpyruvate [cytosol] → 2(alpha-D-Mannosyl-6-phosphate)-D-glycerate [cytosol] + Pyruvate [cytosol]
   Genes: k141_63_160

105. D-mannose transport via PEP:Pyr PTS (periplasm)
   D-Mannose [periplasm] + Phosphoenolpyruvate [cytosol] → D-Mannose 6-phosphate [cytosol] + Pyruvate [cytosol]
   Genes: k141_63_160

106. Melibiose transport in via symport (periplasm)
   H+ [periplasm] + Melibiose [periplasm] → H+ [cytosol] + Melibiose [cytosol]
   Genes: k141_56_204

107. Methanol reversible transport via diffusion (periplasm)
   Methanol [periplasm] ⇌ Methanol [cytosol]
   Genes: none (spontaneous)

108. 1-O-methyl-Beta-D-glucuronate transport via proton symport (periplasm)
   H+ [periplasm] + 1-O-methyl-Beta-D-glucuronate [periplasm] → H+ [cytosol] + 1-O-methyl-Beta-D-glucuronate [cytosol]
   Genes: k141_56_204

109. L-methionine transport via ABC system (periplasm)
   ATP [cytosol] + H2O [cytosol] + L-Methionine [periplasm] → ADP [cytosol] + H+ [cytosol] + L-Methionine [cytosol] + Phosphate [cytosol]
   Genes: k141_15_215 or k141_15_290 or k141_59_98 or (k141_15_290 and k141_63_267) or (k141_59_98 and k141_63_267)